NAD metabolism in Alcaligenes faecalis subsp. faecalis NBRC 13111
Subsystem of AGORA 1.03 Alcaligenes faecalis subsp. faecalis NBRC 13111, a genome-scale metabolic model of Alcaligenes faecalis subsp. faecalis NBRC 13111. It holds 19 reactions and 13 genes.

1. L-aspartate oxidase, EC 1.4.3.16, 1.4.3.2
   L-aspartate(1-) + H2O + O2 -> Hydrogen peroxide + Ammonium + Oxaloacetate  (cytosol)
   Genes: g.239717.CDS.813

2. L-aspartate oxidase, EC 1.5.99
   L-aspartate(1-) + Fumarate -> H+ + Iminoaspartate + Succinate  (cytosol)

3. quinolinate synthase, EC 2.5.1.72
   Dihydroxyacetone phosphate + Iminoaspartate -> 2 H2O + phosphate + quinolinate(2-)  (cytosol)
   Genes: g.239717.CDS.929

4. Nicotinate-Nucleotide Diphosphorylase (Carboxylating), EC 2.4.2.19
   2 H+ + 5-Phospho-alpha-D-ribose 1-diphosphate + quinolinate(2-) -> CO2 + Nicotinate D-ribonucleotide + Diphosphate  (cytosol)
   Genes: g.239717.CDS.2306

5. Nicotinate-Nucleotide Adenylyltransferase, EC 2.7.7.1, 2.7.7.18
   ATP + H+ + Nicotinate D-ribonucleotide -> Deamino-NAD+ + Diphosphate  (cytosol)
   Genes: g.239717.CDS.731 or g.239717.CDS.731

6. NAD synthase (nh3), EC 6.3.1.5, 6.3.5.1
   ATP + Deamino-NAD+ + Ammonium -> AMP + H+ + NAD+ + Diphosphate  (cytosol)
   Genes: g.239717.CDS.3648

7. NAD Synthase (Glutamine-Hydrolysing), EC 6.3.5.1
   ATP + Deamino-NAD+ + L-glutamine + H2O -> AMP + L-glutamate(1-) + H+ + NAD+ + Diphosphate  (cytosol)

8. Nicotinate-nucleotide dimethylbenzimidazole phosphoribosyltransferase, EC 2.4.2.21
   5,6-Dimethylbenzimidazole + Nicotinate D-ribonucleotide -> N1-(5-Phospho-alpha-D-ribosyl)-5,6-dimethylbenzimidazole + H+ + Nicotinate  (cytosol)
   Genes: unknown gene

9. NAPRTase, EC 2.4.2.11
   H+ + Nicotinate + 5-Phospho-alpha-D-ribose 1-diphosphate -> Nicotinate D-ribonucleotide + Diphosphate  (cytosol)
   Genes: g.239717.CDS.1679

10. Nicotinate D-Ribonucleotide Phosphohydrolase, EC 3.1.3.-, 3.1.3.5
   H2O + Nicotinate D-ribonucleotide -> Nicotinate D-ribonucleoside + phosphate  (cytosol)
   Genes: g.239717.CDS.2742

11. L-aspartate oxidase, EC 1.4.3.16
   L-aspartate(1-) + O2 -> Hydrogen peroxide + H+ + Iminoaspartate  (cytosol)
   Genes: g.239717.CDS.813

12. NAD Kinase, EC 2.7.1.23
   ATP + NAD+ -> ADP + H+ + NADP+  (cytosol)
   Genes: g.239717.CDS.3377

13. NAD kinase (dTTP), EC 2.7.1.23
   dTTP + NAD+ -> dTDP + H+ + NADP+  (cytosol)
   Genes: g.239717.CDS.3377

14. NAD Nucleosidase, EC 3.2.2.5, 3.2.2.6, 3.5.1.-
   H2O + NAD+ -> ADPribose + H+ + Nicotinamide  (cytosol)

15. nicotinamidase, EC 3.5.1.19
   H2O + Nicotinamide -> Nicotinate + Ammonium  (cytosol)
   Genes: g.239717.CDS.1156

16. nicotinamide-nucleotide adenylyltransferase, EC 2.7.7.1, 2.7.7.18
   ATP + H+ + NMN -> NAD+ + Diphosphate  (cytosol)
   Genes: g.239717.CDS.731

17. NMN phosphatase
   ADP + H+ + NMN -> ATP + N-Ribosylnicotinamide  (cytosol)
   Genes: g.239717.CDS.3583

18. NAD(P) transhydrogenase (B-specific)
   NAD+ + NADPH <-> NADH + NADP+  (cytosol)
   Genes: (g.239717.CDS.1879 or g.239717.CDS.1486) or g.239717.CDS.1022

19. NAD(P) transhydrogenase, EC 1.6.1.1
   2 H+ [extracellular space] + NADH [cytosol] + NADP+ [cytosol] -> 2 H+ [cytosol] + NAD+ [cytosol] + NADPH [cytosol]
   Genes: (g.239717.CDS.1486 or g.239717.CDS.1879) and g.239717.CDS.1022